Stanieria-Cyanosphaera (paromita98/RECONSTRUCTION-OF-GENOME-SCALE-METABOLIC-MODEL): L-tryptophan degradation VI (via tryptamine)
Organism: Stanieria cyanosphaera
19 reactions.

1. Tryptamine:oxygen oxidoreductase(deaminating)(flavin-containing) (rxn01564_c0), EC 1.4.3.4, 1.4.3.9
   H2O + O2 + Tryptamine -> H2O2 + NH3 + Indoleacetaldehyde  (cytosol)

2. indole-3-acetaldehyde:oxygen oxidoreductase (rxn11964_c0), EC 1.2.3.7
   H2O + O2 + Indoleacetaldehyde -> H+ + H2O2 + Indoleacetate  (cytosol)

3. Tyramine:oxygen oxidoreductase(deaminating)(flavin-containing) (rxn01715_c0), EC 1.4.3.4, 1.4.3.9
   H2O + O2 + Tyramine -> H2O2 + NH3 + 4-Hydroxyphenylacetaldehyde  (cytosol)

4. Aminoacetone:oxygen oxidoreductase(deaminating)(flavin-containing) (rxn01833_c0), EC 1.4.3.4, 1.4.3.9
   H2O + O2 + Aminoacetone -> H2O2 + NH3 + 2-Oxopropanal  (cytosol)

5. 4-[(1R)-2-Amino-1-hydroxyethyl]-1,2-benzenediol:oxygen oxidoreductase(deaminating)(flavin-containing) (rxn01836_c0), EC 1.4.3.4, 1.4.3.9
   H2O + O2 + Arterenol -> H2O2 + NH3 + 3,4-Dihydroxymandelaldehyde  (cytosol)

6. Phenethylamine:oxygen oxidoreductase (deaminating) (rxn01903_c0), EC 1.4.3.4, 1.4.3.9
   H2O + O2 + Phenethylamine -> H2O2 + NH3 + alpha-Tolualdehyde  (cytosol)

7. 5-Hydroxytryptamine:oxygen oxidoreductase(deaminating)(flavin-containing) (rxn02081_c0), EC 1.4.3.4, 1.4.3.9
   H2O + O2 + Serotonin -> H2O2 + NH3 + 5-Hydroxyindoleacetaldehyde  (cytosol)

8. 4-[(1R)-1-Hydroxy-2-(methylamino)ethyl]-1,2-benzenediol:oxygen oxidoreductase(deaminating)(flavin-containing) (rxn02087_c0), EC 1.4.3.4, 1.4.3.9
   H2O + O2 + L-Adrenaline -> H2O2 + 3,4-Dihydroxymandelaldehyde + Methanamine  (cytosol)

9. N-Acetylputrescine:oxygen oxidoreductase(deaminating)(flavin-containing) (rxn02826_c0), EC 1.4.3.4, 1.4.3.9
   H2O + O2 + N-Acetylputrescine -> H2O2 + NH3 + N4-Acetylaminobutanal  (cytosol)

10. 4-(2-Aminoethyl)-1,2-benzenediol:oxygen oxidoreductase(deaminating)(flavin-containing) (rxn02993_c0), EC 1.4.3.4, 1.4.3.9
   H2O + O2 + Dopamine -> H2O2 + NH3 + Protocatechuatealdehyde  (cytosol)

11. N-Methylhistamine:oxygen oxidoreductase (deaminating) (copper-containing) (rxn03195_c0), EC 1.4.3.4, 1.4.3.9
   H2O + O2 + 3-Methylhistamine -> H2O2 + NH3 + Methylimidazoleacetaldehyde  (cytosol)

12. 3-Methoxytyramine:oxygen oxidoreductase (deaminating) (copper-containing) (rxn03342_c0), EC 1.4.3.4, 1.4.3.9
   H2O + O2 + 3-Methoxytyramine -> H2O2 + NH3 + 3-Methoxy-4-hydroxyphenylacetaldehyde  (cytosol)

13. L-Normetanephrine:oxygen oxidoreductase (deaminating) (copper-containing) (rxn03345_c0), EC 1.4.3.4, 1.4.3.9
   H2O + O2 + L-Normetanephrine -> H2O2 + NH3 + 3-Methoxy-4-hydroxyphenylglycolaldehyde  (cytosol)

14. L-Metanephrine:oxygen oxidoreductase (deaminating) (flavin-containing) (rxn03346_c0), EC 1.4.3.4, 1.4.3.9
   H2O + O2 + L-Metanephrine -> H2O2 + Methanamine + 3-Methoxy-4-hydroxyphenylglycolaldehyde  (cytosol)

15. 3-Hydroxykynurenamine:oxygen oxidoreductase(deaminating)(flavin-containing) (rxn03358_c0), EC 1.4.3.4, 1.4.3.9
   O2 + 3-Hydroxykynurenamine -> H2O2 + NH3 + Quinoline-4,8-diol  (cytosol)

16. 5-Hydroxykynurenamine:oxygen oxidoreductase(deaminating)(flavin-containing) (rxn03359_c0), EC 1.4.3.4, 1.4.3.9
   O2 + 5-Hydroxykynurenamine -> H2O2 + NH3 + Quinoline-4,6-diol  (cytosol)

17. didemethylcitalopram:oxygen oxidoreductase(deaminating)(flavin-containing) (rxn11875_c0), EC 1.4.3.4, 1.4.3.9
   H2O + O2 + Didemethylcitalopram -> H2O2 + NH3 + Citalopram aldehyde  (cytosol)

18. Citalopram:oxygen oxidoreductase(deaminating)(flavin-containing) (rxn12038_c0), EC 1.4.3.4, 1.4.3.9
   H2O + O2 + Citalopram -> H2O2 + Citalopram aldehyde + (CH3)2NH  (cytosol)

19. Demethylcitalopram:oxygen oxidoreductase(deaminating)(flavin-containing) (rxn12039_c0), EC 1.4.3.4, 1.4.3.9
   H2O + O2 + Demethylcitalopram -> H2O2 + Methanamine + Citalopram aldehyde  (cytosol)